One subsystem of SRR22360824_bin.17 (ParkinsonLab/Chicken_microbiome), a genome-scale metabolic model of an organism or community that the file does not name: 22 reactions and 2 genes.

- NAD + Ethanol ⇌ H+ + Acetaldehyde + NADH in the cytosol. Ethanol:NAD+ oxidoreductase (EC 1.1.1.1), encoded by k141_133874_4665_7226.
- H2O + NAD + Acetaldehyde → 2 H+ + NADH + Acetate in the cytosol. Acetaldehyde:NAD+ oxidoreductase (EC 1.2.1.3, 1.1.1.70), encoded by k141_133874_4665_7226.
- 2 H+ + NADH + beta-Alanine ⇌ H2O + NAD + 3-Aminopropanal in the cytosol. 3-aminopropanal:NAD+ oxidoreductase (EC 1.2.1.3, 1.1.1.70), encoded by k141_133874_4665_7226.
- NAD + Glycerol ⇌ H+ + NADH + D-Glyceraldehyde in the cytosol. Glycerol:NAD+ oxidoreductase (EC 1.1.1.1), encoded by k141_133874_4665_7226.
- NAD + Retinol ⇌ H+ + NADH + Retinal in the cytosol. Retinol:NAD+ oxidoreductase (EC 1.1.1.1), encoded by k141_133874_4665_7226.
- H+ + NADH + Propanal ⇌ NAD + Optal in the cytosol. Propane-1,3-diol:NAD+ 1-oxidoreductase (EC 1.1.1.1), encoded by k141_133874_4665_7226 or k141_41559_54397_53240.
- NAD + 2-phenylethanol ⇌ H+ + NADH + alpha-Tolualdehyde in the cytosol. Phenylethylalcohol:NAD+ oxidoreductase (EC 1.1.1.1), encoded by k141_133874_4665_7226.
- H2O + NAD + Protocatechuatealdehyde ⇌ 2 H+ + NADH + Homoprotocatechuate in the cytosol. 3,4-Dihydroxyphenylacetaldehyde:NAD+ oxidoreductase (EC 1.2.1.3, 1.1.1.70), encoded by k141_133874_4665_7226.
- NAD + Tyrosol ⇌ H+ + NADH + 4-Hydroxyphenylacetaldehyde in the cytosol. 4-Hydroxyphenylethanol:NAD+ oxidoreductase (EC 1.1.1.1), encoded by k141_133874_4665_7226.
- NAD + 5beta-Cholestane-3alpha,7alpha,26-triol ⇌ H+ + NADH + 3alpha,7alpha-Dihydroxy-5beta-cholestan-26-al in the cytosol. rxn03282 (EC 1.1.1.1), encoded by k141_133874_4665_7226.
- NAD + 3,4-Dihydroxyphenylethyleneglycol ⇌ H+ + NADH + 3,4-Dihydroxymandelaldehyde in the cytosol. 3,4-Dihydroxyphenylethyleneglycol:NAD+ oxidoreductase (EC 1.1.1.1), encoded by k141_133874_4665_7226.
- H2O + NAD + 3,4-Dihydroxymandelaldehyde ⇌ 2 H+ + NADH + Dihydroxymandelic acid in the cytosol. 3,4-Dihydroxymandelaldehyde:NAD+ oxidoreductase (EC 1.2.1.3, 1.1.1.70), encoded by k141_133874_4665_7226.
- H2O + NAD + 3-Methoxy-4-hydroxyphenylglycolaldehyde ⇌ 2 H+ + NADH + Vanillylmandelic acid in the cytosol. 3-Methoxy-4-hydroxyphenylglycolaldehyde:NAD+ oxidoreductase (EC 1.2.1.3, 1.1.1.70), encoded by k141_133874_4665_7226.
- NAD + Isoamyl alcohol ⇌ H+ + NADH + 3-Methylbutanal in the cytosol. 3-Methylbutanol:NAD(P) oxidoreductase (EC 1.1.1.1), encoded by k141_133874_4665_7226.
- NAD + 1-Naphthalenemethanol ⇌ H+ + NADH + 1-Naphthaldehyde in the cytosol. 1-hydroxymethylnaphthalene:NAD+ oxidoreductase (EC 1.1.1.1), encoded by k141_133874_4665_7226.
- NAD + (2-Naphthyl)methanol ⇌ H+ + NADH + 2-Naphthaldehyde in the cytosol. (2-naphthyl)methanol:NAD+ oxidoreductase (EC 1.1.1.1), encoded by k141_133874_4665_7226.
- H+ + NADH + Chloral hydrate → H2O + NAD + Trichloroethanol in the cytosol. Trichloroethanol:NAD+ oxidoreductase (EC 1.1.1.1), encoded by k141_133874_4665_7226.
- H+ + NADH + Aldophosphamide ⇌ NAD + Alcophosphamide in the cytosol. alcophosphamide:NAD+ oxidoreductase (EC 1.1.1.1), encoded by k141_133874_4665_7226.
- NAD + 2-Phenyl-1,3-propanediol monocarbamate ⇌ H+ + NADH + 3-Carbamoyl-2-phenylpropionaldehyde in the cytosol. 2-phenyl-1,3-propanediol monocarbamate:NAD+ oxidoreductase (EC 1.1.1.1), encoded by k141_133874_4665_7226.
- NAD + 4-Hydroxy-5-phenyltetrahydro-1,3-oxazin-2-one ⇌ H+ + NADH + 5-Phenyl-1,3-oxazinane-2,4-dione in the cytosol. 4-hydroxy-5-phenyltetrahydro-1,3-oxazin-2-one:NAD+ oxidoreductase (EC 1.1.1.1), encoded by k141_133874_4665_7226.
- NAD + trans-3-Chloro-2-propene-1-ol ⇌ H+ + NADH + 3-Chloroallyl aldehyde in the cytosol. trans-3-Chloro-2-propene-1-ol:NAD+ oxidoreductase (EC 1.1.1.1), encoded by k141_133874_4665_7226.
- NAD + cis-3-Chloro-2-propene-1-ol ⇌ H+ + NADH + cis-3-Chloroallyl aldehyde in the cytosol. cis-3-Chloro-2-propene-1-ol:NAD+ oxidoreductase (EC 1.1.1.1), encoded by k141_133874_4665_7226.

Subsystem: L-tryptophan degradation V (side chain pathway)